Methane metabolism in Bacteroides fluxus (metagenomic species pangenome msp_0336)
Subsystem of Gut microbiome atlas model msp_0336, a genome-scale metabolic model of Bacteroides fluxus (metagenomic species pangenome msp_0336). It holds 6 reactions.
The model file names no subsystems; reactions are grouped by the subsystem or pathway that their identifiers have in BiGG, VMH, KEGG or MetaCyc, so a group may be only a fragment of its pathway.

1. S-Formylglutathione hydrolase, EC 3.1.2.12
   H2O + S-Formylglutathione → GSH + Formate + H+  (cytosol)

2. rxn07849, EC 1.2.99.5
   H2O + Formylmethanofuran ⇌ Formate + Methanofuran  (cytosol)

3. rxn03644, EC 5.-.-.-
   D-arabino-6-Phospho-hex-3-ulose ⇌ D-fructose-6-phosphate  (cytosol)

4. ATP:D-fructose-6-phosphate 1-phosphotransferase, EC 2.7.1.11
   ATP + D-fructose-6-phosphate → ADP + D-fructose-1,6-bisphosphate  (cytosol)

5. D-Fructose-1,6-bisphosphate 1-phosphohydrolase, EC 3.1.3.11
   H2O + D-fructose-1,6-bisphosphate → Phosphate + H+ + D-fructose-6-phosphate  (cytosol)

6. D-Fructose-1,6-bisphosphate D-glyceraldehyde-3-phosphate-lyase, EC 4.1.2.13
   D-fructose-1,6-bisphosphate ⇌ Glycerone-phosphate + Glyceraldehyde3-phosphate  (cytosol)